LWP-GS in an organism or community that the file does not name
Subsystem of MGYG000317366.gff (ParkinsonLab/ChickenGIT_modeling), a genome-scale metabolic model of an organism or community that the file does not name. It holds 3 reactions and 2 genes.

1. Formate:tetrahydrofolate ligase (ADP-forming), EC 6.3.4.3
   ATP + Formate + Tetrahydrofolate → Phosphate + ADP + 10-Formyltetrahydrofolate  (cytosol)
   Genes: MGYG000317366_13_18578_20233
   KEGG R00943; MetaNetX MNXR99672

2. 5,10-Methenyltetrahydrofolate 5-hydrolase(decyclizing), EC 3.5.4.9
   H2O + 5-10-Methenyltetrahydrofolate ⇌ H+ + 10-Formyltetrahydrofolate  (cytosol)
   Genes: MGYG000317366_25_12483_11656
   KEGG R01655; MetaNetX MNXR101748

3. 5,10-methylenetetrahydrofolate:NADP+ oxidoreductase, EC 1.5.1.5
   NADP + 5-10-Methylenetetrahydrofolate ⇌ NADPH + 5-10-Methenyltetrahydrofolate  (cytosol)
   Genes: MGYG000317366_25_12483_11656
   KEGG R01220; MetaNetX MNXR101749

Genes: MGYG000317366_13_18578_20233, MGYG000317366_25_12483_11656